1196177.3 (emmamglass/PATHGENN): Drug metabolism - other enzymes
Organism: Listeria monocytogenes serotype 1/2a str. 95-0093
5 reactions and 10 genes.
The model file names no subsystems; reactions are grouped by the subsystem or pathway that their identifiers have in BiGG, VMH, KEGG or MetaCyc, so a group may be only a fragment of its pathway.
Identifiers like mif:Metin_1180 are KEGG genes, often of other species, which seem to stand in for this genome's matching genes.

reaction | equation | compartment | EC | gene rule | PMID
6-thioinosine 5'-monophosphate:NAD+ oxidoreductase | 6-Thioinosine 5'-monophosphate + H2O + NAD <=> 6-Thioxanthine 5'-monophosphate + NADH + H+ | cytosol | 1.1.1.205 | mif:Metin_1180 or lmo:lmo2758 or halp:DOS48_04445 or lmo:lmo0132 | -
6-Thioxanthine 5'-Monophosphate:L-Glutamine Amido-Ligase (Amp-Forming) | H2O + ATP + L-Glutamine + 6-Thioxanthine 5'-monophosphate <=> 6-Thioguanosine monophosphate + PPi + AMP + L-Glutamate + 3 H+ | cytosol | 6.3.5.2 | lpp:lpp2859 or lmn:LM5578_1179 | -
5'-deoxy-5-fluorocytidine aminohydrolase | 5'-Deoxy-5-fluorocytidine + H2O + H+ <=> Doxifluridine + NH3 | cytosol | 3.5.4.5 | lmo:lmo1463 or sagp:V193_04415 | -
ATP:5-fluorodeoxyuridine 5'-phosphotransferase | Floxuridine + ATP <=> 5-Fluorodeoxyuridine monophosphate + ADP + H+ | cytosol | 2.7.1.21 | lmn:LM5578_2739 | -
ATP:5-fluorouridine 5'-phosphotransferase | 5-Fluorouridine + ATP <=> 5-Fluorouridine monophosphate + ADP + H+ | cytosol | 2.7.1.48 | lmo:lmo1497 | -